One subsystem of ecModel (SysBioChalmers/EnzymeConstrained_humanModels), a genome-scale metabolic model of Homo sapiens: 207 reactions and 14 genes (part 1 of 2).

reaction | equation | compartment | EC | gene rule | PMID
(arm) | CMP-N-acetylneuraminate + l2fn2m2masn -> pmet_HMR_7335 | Golgi apparatus | - | ST3GAL4 or ST3GAL3 | -
(No1) | 0.00047081 prot_Q11206 [extracellular] + pmet_HMR_7335 [Golgi apparatus] -> CMP [Golgi apparatus] + H+ [Golgi apparatus] + keratan sulfate I biosynthesis, precursor 1 [Golgi apparatus] | several | - | ST3GAL4 | -
(arm) | keratan sulfate I biosynthesis, precursor 1 + UDP-N-acetylglucosamine -> pmet_HMR_7336 | Golgi apparatus | - | B3GNT2 or B4GAT1 or QTGAL | -
(No1) | 0.0015694 prot_Q9NY97 [extracellular] + pmet_HMR_7336 [Golgi apparatus] -> H+ [Golgi apparatus] + keratan sulfate I biosynthesis, precursor 2 [Golgi apparatus] + UDP [Golgi apparatus] | several | - | B3GNT2 | -
(arm) | keratan sulfate I biosynthesis, precursor 2 + UDP-galactose -> pmet_HMR_7337 | Golgi apparatus | - | B4GALT1 or B4GALT2 or B4GALT5 or B4GALT3 | -
(No1) | 5.4616e-08 prot_P15291 [extracellular] + pmet_HMR_7337 [Golgi apparatus] -> H+ [Golgi apparatus] + keratan sulfate I biosynthesis, precursor 3 [Golgi apparatus] + UDP [Golgi apparatus] | several | - | B4GALT1 | -
(arm) | keratan sulfate I biosynthesis, precursor 3 + UDP-N-acetylglucosamine -> pmet_HMR_7338 | Golgi apparatus | - | B3GNT2 or B4GAT1 or QTGAL | -
(No1) | 0.0015694 prot_Q9NY97 [extracellular] + pmet_HMR_7338 [Golgi apparatus] -> H+ [Golgi apparatus] + keratan sulfate I biosynthesis, precursor 4 [Golgi apparatus] + UDP [Golgi apparatus] | several | - | B3GNT2 | -
(No1) | keratan sulfate I biosynthesis, precursor 4 [Golgi apparatus] + PAPS [Golgi apparatus] + 0.00053419 prot_Q9Y4C5 [extracellular] -> H+ [Golgi apparatus] + keratan sulfate I biosynthesis, precursor 5 [Golgi apparatus] + PAP [Golgi apparatus] | several | - | CHST2 | -
(arm) | keratan sulfate I biosynthesis, precursor 5 + UDP-galactose -> pmet_HMR_7340 | Golgi apparatus | - | B4GALT1 or B4GALT2 or B4GALT5 or B4GALT3 | -
(No1) | 5.4616e-08 prot_P15291 [extracellular] + pmet_HMR_7340 [Golgi apparatus] -> H+ [Golgi apparatus] + keratan sulfate I biosynthesis, precursor 6 [Golgi apparatus] + UDP [Golgi apparatus] | several | - | B4GALT1 | -
(arm) | keratan sulfate I biosynthesis, precursor 6 + UDP-N-acetylglucosamine -> pmet_HMR_7341 | Golgi apparatus | - | B3GNT2 or B4GAT1 or QTGAL | -
(No1) | 0.0015694 prot_Q9NY97 [extracellular] + pmet_HMR_7341 [Golgi apparatus] -> H+ [Golgi apparatus] + keratan sulfate I biosynthesis, precursor 7 [Golgi apparatus] + UDP [Golgi apparatus] | several | - | B3GNT2 | -
(No1) | keratan sulfate I biosynthesis, precursor 7 [Golgi apparatus] + PAPS [Golgi apparatus] + 0.00053419 prot_Q9Y4C5 [extracellular] -> H+ [Golgi apparatus] + keratan sulfate I biosynthesis, precursor 8 [Golgi apparatus] + PAP [Golgi apparatus] | several | - | CHST2 | -
(arm) | keratan sulfate I biosynthesis, precursor 8 + UDP-galactose -> pmet_HMR_7343 | Golgi apparatus | - | B4GALT1 or B4GALT2 or B4GALT5 or B4GALT3 | -
(No1) | 5.4616e-08 prot_P15291 [extracellular] + pmet_HMR_7343 [Golgi apparatus] -> H+ [Golgi apparatus] + keratan sulfate I biosynthesis, precursor 9 [Golgi apparatus] + UDP [Golgi apparatus] | several | - | B4GALT1 | -
(arm) | keratan sulfate I biosynthesis, precursor 9 + UDP-N-acetylglucosamine -> pmet_HMR_7344 | Golgi apparatus | - | B3GNT2 or B4GAT1 or QTGAL | -
(No1) | 0.0015694 prot_Q9NY97 [extracellular] + pmet_HMR_7344 [Golgi apparatus] -> H+ [Golgi apparatus] + keratan sulfate I biosynthesis, precursor 10 [Golgi apparatus] + UDP [Golgi apparatus] | several | - | B3GNT2 | -
(No1) | keratan sulfate I biosynthesis, precursor 10 [Golgi apparatus] + PAPS [Golgi apparatus] + 0.00053419 prot_Q9Y4C5 [extracellular] -> H+ [Golgi apparatus] + keratan sulfate I biosynthesis, precursor 11 [Golgi apparatus] + PAP [Golgi apparatus] | several | - | CHST2 | -
(arm) | keratan sulfate I biosynthesis, precursor 11 + UDP-galactose -> pmet_HMR_7346 | Golgi apparatus | - | B4GALT1 or B4GALT2 or B4GALT5 or B4GALT3 | -
(No1) | 5.4616e-08 prot_P15291 [extracellular] + pmet_HMR_7346 [Golgi apparatus] -> H+ [Golgi apparatus] + keratan sulfate I biosynthesis, precursor 12 [Golgi apparatus] + UDP [Golgi apparatus] | several | - | B4GALT1 | -
(arm) | keratan sulfate I biosynthesis, precursor 12 + UDP-N-acetylglucosamine -> pmet_HMR_7347 | Golgi apparatus | - | B3GNT2 or B4GAT1 or QTGAL | -
(No1) | 0.0015694 prot_Q9NY97 [extracellular] + pmet_HMR_7347 [Golgi apparatus] -> H+ [Golgi apparatus] + keratan sulfate I biosynthesis, precursor 13 [Golgi apparatus] + UDP [Golgi apparatus] | several | - | B3GNT2 | -
(No1) | keratan sulfate I biosynthesis, precursor 13 [Golgi apparatus] + PAPS [Golgi apparatus] + 0.00053419 prot_Q9Y4C5 [extracellular] -> H+ [Golgi apparatus] + keratan sulfate I biosynthesis, precursor 14 [Golgi apparatus] + PAP [Golgi apparatus] | several | - | CHST2 | -
(arm) | keratan sulfate I biosynthesis, precursor 14 + UDP-galactose -> pmet_HMR_7349 | Golgi apparatus | - | B4GALT1 or B4GALT2 or B4GALT5 or B4GALT3 | -
(No1) | 5.4616e-08 prot_P15291 [extracellular] + pmet_HMR_7349 [Golgi apparatus] -> H+ [Golgi apparatus] + keratan sulfate I biosynthesis, precursor 15 [Golgi apparatus] + UDP [Golgi apparatus] | several | - | B4GALT1 | -
(arm) | keratan sulfate I biosynthesis, precursor 15 + UDP-N-acetylglucosamine -> pmet_HMR_7350 | Golgi apparatus | - | B3GNT2 or B4GAT1 or QTGAL | -
(No1) | 0.0015694 prot_Q9NY97 [extracellular] + pmet_HMR_7350 [Golgi apparatus] -> H+ [Golgi apparatus] + keratan sulfate I biosynthesis, precursor 16 [Golgi apparatus] + UDP [Golgi apparatus] | several | - | B3GNT2 | -
(No1) | keratan sulfate I biosynthesis, precursor 16 [Golgi apparatus] + PAPS [Golgi apparatus] + 0.00053419 prot_Q9Y4C5 [extracellular] -> H+ [Golgi apparatus] + keratan sulfate I biosynthesis, precursor 17 [Golgi apparatus] + PAP [Golgi apparatus] | several | - | CHST2 | -
(arm) | keratan sulfate I biosynthesis, precursor 17 + UDP-galactose -> pmet_HMR_7352 | Golgi apparatus | - | B4GALT1 or B4GALT2 or B4GALT5 or B4GALT3 | -
(No1) | 5.4616e-08 prot_P15291 [extracellular] + pmet_HMR_7352 [Golgi apparatus] -> H+ [Golgi apparatus] + keratan sulfate I biosynthesis, precursor 18 [Golgi apparatus] + UDP [Golgi apparatus] | several | - | B4GALT1 | -
(arm) | keratan sulfate I biosynthesis, precursor 18 + UDP-N-acetylglucosamine -> pmet_HMR_7353 | Golgi apparatus | - | B3GNT2 or B4GAT1 or QTGAL | -
(No1) | 0.0015694 prot_Q9NY97 [extracellular] + pmet_HMR_7353 [Golgi apparatus] -> H+ [Golgi apparatus] + keratan sulfate I biosynthesis, precursor 19 [Golgi apparatus] + UDP [Golgi apparatus] | several | - | B3GNT2 | -
(No1) | keratan sulfate I biosynthesis, precursor 19 [Golgi apparatus] + PAPS [Golgi apparatus] + 0.00053419 prot_Q9Y4C5 [extracellular] -> H+ [Golgi apparatus] + keratan sulfate I biosynthesis, precursor 20 [Golgi apparatus] + PAP [Golgi apparatus] | several | - | CHST2 | -
(arm) | keratan sulfate I biosynthesis, precursor 20 + UDP-galactose -> pmet_HMR_7355 | Golgi apparatus | - | B4GALT1 or B4GALT2 or B4GALT5 or B4GALT3 | -
(No1) | 5.4616e-08 prot_P15291 [extracellular] + pmet_HMR_7355 [Golgi apparatus] -> H+ [Golgi apparatus] + keratan sulfate I biosynthesis, precursor 21 [Golgi apparatus] + UDP [Golgi apparatus] | several | - | B4GALT1 | -
(arm) | keratan sulfate I biosynthesis, precursor 21 + UDP-N-acetylglucosamine -> pmet_HMR_7356 | Golgi apparatus | - | B3GNT2 or B4GAT1 or QTGAL | -
(No1) | 0.0015694 prot_Q9NY97 [extracellular] + pmet_HMR_7356 [Golgi apparatus] -> H+ [Golgi apparatus] + keratan sulfate I biosynthesis, precursor 22 [Golgi apparatus] + UDP [Golgi apparatus] | several | - | B3GNT2 | -
(No1) | keratan sulfate I biosynthesis, precursor 22 [Golgi apparatus] + PAPS [Golgi apparatus] + 0.00053419 prot_Q9Y4C5 [extracellular] -> H+ [Golgi apparatus] + keratan sulfate I biosynthesis, precursor 23 [Golgi apparatus] + PAP [Golgi apparatus] | several | - | CHST2 | -
(arm) | keratan sulfate I biosynthesis, precursor 23 + UDP-galactose -> pmet_HMR_7358 | Golgi apparatus | - | B4GALT1 or B4GALT2 or B4GALT5 or B4GALT3 | -
(No1) | 5.4616e-08 prot_P15291 [extracellular] + pmet_HMR_7358 [Golgi apparatus] -> H+ [Golgi apparatus] + keratan sulfate I biosynthesis, precursor 24 [Golgi apparatus] + UDP [Golgi apparatus] | several | - | B4GALT1 | -
(arm) | keratan sulfate I biosynthesis, precursor 24 + UDP-N-acetylglucosamine -> pmet_HMR_7359 | Golgi apparatus | - | B3GNT2 or B4GAT1 or QTGAL | -
(No1) | 0.0015694 prot_Q9NY97 [extracellular] + pmet_HMR_7359 [Golgi apparatus] -> H+ [Golgi apparatus] + keratan sulfate I biosynthesis, precursor 25 [Golgi apparatus] + UDP [Golgi apparatus] | several | - | B3GNT2 | -
(No1) | keratan sulfate I biosynthesis, precursor 25 [Golgi apparatus] + PAPS [Golgi apparatus] + 0.00053419 prot_Q9Y4C5 [extracellular] -> H+ [Golgi apparatus] + keratan sulfate I biosynthesis, precursor 26 [Golgi apparatus] + PAP [Golgi apparatus] | several | - | CHST2 | -
(arm) | keratan sulfate I biosynthesis, precursor 26 + UDP-galactose -> pmet_HMR_7361 | Golgi apparatus | - | B4GALT1 or B4GALT2 or B4GALT5 or B4GALT3 | -
(No1) | 5.4616e-08 prot_P15291 [extracellular] + pmet_HMR_7361 [Golgi apparatus] -> H+ [Golgi apparatus] + keratan sulfate I biosynthesis, precursor 27 [Golgi apparatus] + UDP [Golgi apparatus] | several | - | B4GALT1 | -
(arm) | keratan sulfate I biosynthesis, precursor 27 + UDP-N-acetylglucosamine -> pmet_HMR_7362 | Golgi apparatus | - | B3GNT2 or B4GAT1 or QTGAL | -
(No1) | 0.0015694 prot_Q9NY97 [extracellular] + pmet_HMR_7362 [Golgi apparatus] -> H+ [Golgi apparatus] + keratan sulfate I biosynthesis, precursor 28 [Golgi apparatus] + UDP [Golgi apparatus] | several | - | B3GNT2 | -
(No1) | keratan sulfate I biosynthesis, precursor 28 [Golgi apparatus] + PAPS [Golgi apparatus] + 0.00053419 prot_Q9Y4C5 [extracellular] -> H+ [Golgi apparatus] + keratan sulfate I biosynthesis, precursor 29 [Golgi apparatus] + PAP [Golgi apparatus] | several | - | CHST2 | -
(arm) | keratan sulfate I biosynthesis, precursor 29 + UDP-galactose -> pmet_HMR_7364 | Golgi apparatus | - | B4GALT1 or B4GALT2 or B4GALT5 or B4GALT3 | -
(No1) | 5.4616e-08 prot_P15291 [extracellular] + pmet_HMR_7364 [Golgi apparatus] -> H+ [Golgi apparatus] + keratan sulfate I biosynthesis, precursor 30 [Golgi apparatus] + UDP [Golgi apparatus] | several | - | B4GALT1 | -
(arm) | keratan sulfate I biosynthesis, precursor 30 + UDP-N-acetylglucosamine -> pmet_HMR_7365 | Golgi apparatus | - | B3GNT2 or B4GAT1 or QTGAL | -
(No1) | 0.0015694 prot_Q9NY97 [extracellular] + pmet_HMR_7365 [Golgi apparatus] -> H+ [Golgi apparatus] + keratan sulfate I biosynthesis, precursor 31 [Golgi apparatus] + UDP [Golgi apparatus] | several | - | B3GNT2 | -
(No1) | keratan sulfate I biosynthesis, precursor 31 [Golgi apparatus] + PAPS [Golgi apparatus] + 0.00053419 prot_Q9Y4C5 [extracellular] -> H+ [Golgi apparatus] + keratan sulfate I biosynthesis, precursor 32 [Golgi apparatus] + PAP [Golgi apparatus] | several | - | CHST2 | -
(arm) | keratan sulfate I biosynthesis, precursor 32 + UDP-galactose -> pmet_HMR_7367 | Golgi apparatus | - | B4GALT1 or B4GALT2 or B4GALT5 or B4GALT3 | -
(No1) | 5.4616e-08 prot_P15291 [extracellular] + pmet_HMR_7367 [Golgi apparatus] -> H+ [Golgi apparatus] + keratan sulfate I biosynthesis, precursor 33 [Golgi apparatus] + UDP [Golgi apparatus] | several | - | B4GALT1 | -
(arm) | keratan sulfate I biosynthesis, precursor 33 + UDP-N-acetylglucosamine -> pmet_HMR_7368 | Golgi apparatus | - | B3GNT2 or B4GAT1 or QTGAL | -
(No1) | 0.0015694 prot_Q9NY97 [extracellular] + pmet_HMR_7368 [Golgi apparatus] -> H+ [Golgi apparatus] + keratan sulfate I biosynthesis, precursor 34 [Golgi apparatus] + UDP [Golgi apparatus] | several | - | B3GNT2 | -
(No1) | keratan sulfate I biosynthesis, precursor 34 [Golgi apparatus] + PAPS [Golgi apparatus] + 0.00053419 prot_Q9Y4C5 [extracellular] -> H+ [Golgi apparatus] + keratan sulfate I biosynthesis, precursor 35 [Golgi apparatus] + PAP [Golgi apparatus] | several | - | CHST2 | -
(arm) | keratan sulfate I biosynthesis, precursor 35 + UDP-galactose -> pmet_HMR_7370 | Golgi apparatus | - | B4GALT1 or B4GALT2 or B4GALT5 or B4GALT3 | -
(No1) | 5.4616e-08 prot_P15291 [extracellular] + pmet_HMR_7370 [Golgi apparatus] -> H+ [Golgi apparatus] + keratan sulfate I biosynthesis, precursor 36 [Golgi apparatus] + UDP [Golgi apparatus] | several | - | B4GALT1 | -
(arm) | keratan sulfate I biosynthesis, precursor 36 + PAPS -> pmet_HMR_7371 | Golgi apparatus | - | CHST3 or CHST7 | -
(No1) | 1.0769 prot_Q7LGC8 [extracellular] + pmet_HMR_7371 [Golgi apparatus] -> H+ [Golgi apparatus] + keratan sulfate I [Golgi apparatus] + PAP [Golgi apparatus] | several | - | CHST3 | -
(No2) | 1.0769 prot_Q9NS84 [extracellular] + pmet_HMR_7371 [Golgi apparatus] -> H+ [Golgi apparatus] + keratan sulfate I [Golgi apparatus] + PAP [Golgi apparatus] | several | - | CHST7 | -
(No2) | 5.4616e-08 prot_O60909 [extracellular] + pmet_HMR_7370 [Golgi apparatus] -> H+ [Golgi apparatus] + keratan sulfate I biosynthesis, precursor 36 [Golgi apparatus] + UDP [Golgi apparatus] | several | - | B4GALT2 | -
(No3) | 5.4616e-08 prot_O43286 [extracellular] + pmet_HMR_7370 [Golgi apparatus] -> H+ [Golgi apparatus] + keratan sulfate I biosynthesis, precursor 36 [Golgi apparatus] + UDP [Golgi apparatus] | several | - | B4GALT5 | -
(No4) | 5.4616e-08 prot_O60512 [extracellular] + pmet_HMR_7370 [Golgi apparatus] -> H+ [Golgi apparatus] + keratan sulfate I biosynthesis, precursor 36 [Golgi apparatus] + UDP [Golgi apparatus] | several | - | B4GALT3 | -
(No2) | 0.00029869 prot_O43505 [extracellular] + pmet_HMR_7368 [Golgi apparatus] -> H+ [Golgi apparatus] + keratan sulfate I biosynthesis, precursor 34 [Golgi apparatus] + UDP [Golgi apparatus] | several | - | B4GAT1 | -
(No3) | 0.00029869 prot_Q67FW5 [extracellular] + pmet_HMR_7368 [Golgi apparatus] -> H+ [Golgi apparatus] + keratan sulfate I biosynthesis, precursor 34 [Golgi apparatus] + UDP [Golgi apparatus] | several | - | QTGAL | -
(No2) | 5.4616e-08 prot_O60909 [extracellular] + pmet_HMR_7367 [Golgi apparatus] -> H+ [Golgi apparatus] + keratan sulfate I biosynthesis, precursor 33 [Golgi apparatus] + UDP [Golgi apparatus] | several | - | B4GALT2 | -
(No3) | 5.4616e-08 prot_O43286 [extracellular] + pmet_HMR_7367 [Golgi apparatus] -> H+ [Golgi apparatus] + keratan sulfate I biosynthesis, precursor 33 [Golgi apparatus] + UDP [Golgi apparatus] | several | - | B4GALT5 | -
(No4) | 5.4616e-08 prot_O60512 [extracellular] + pmet_HMR_7367 [Golgi apparatus] -> H+ [Golgi apparatus] + keratan sulfate I biosynthesis, precursor 33 [Golgi apparatus] + UDP [Golgi apparatus] | several | - | B4GALT3 | -
(No2) | 0.00029869 prot_O43505 [extracellular] + pmet_HMR_7365 [Golgi apparatus] -> H+ [Golgi apparatus] + keratan sulfate I biosynthesis, precursor 31 [Golgi apparatus] + UDP [Golgi apparatus] | several | - | B4GAT1 | -
(No3) | 0.00029869 prot_Q67FW5 [extracellular] + pmet_HMR_7365 [Golgi apparatus] -> H+ [Golgi apparatus] + keratan sulfate I biosynthesis, precursor 31 [Golgi apparatus] + UDP [Golgi apparatus] | several | - | QTGAL | -
(No2) | 5.4616e-08 prot_O60909 [extracellular] + pmet_HMR_7364 [Golgi apparatus] -> H+ [Golgi apparatus] + keratan sulfate I biosynthesis, precursor 30 [Golgi apparatus] + UDP [Golgi apparatus] | several | - | B4GALT2 | -
(No3) | 5.4616e-08 prot_O43286 [extracellular] + pmet_HMR_7364 [Golgi apparatus] -> H+ [Golgi apparatus] + keratan sulfate I biosynthesis, precursor 30 [Golgi apparatus] + UDP [Golgi apparatus] | several | - | B4GALT5 | -
(No4) | 5.4616e-08 prot_O60512 [extracellular] + pmet_HMR_7364 [Golgi apparatus] -> H+ [Golgi apparatus] + keratan sulfate I biosynthesis, precursor 30 [Golgi apparatus] + UDP [Golgi apparatus] | several | - | B4GALT3 | -
(No2) | 0.00029869 prot_O43505 [extracellular] + pmet_HMR_7362 [Golgi apparatus] -> H+ [Golgi apparatus] + keratan sulfate I biosynthesis, precursor 28 [Golgi apparatus] + UDP [Golgi apparatus] | several | - | B4GAT1 | -
(No3) | 0.00029869 prot_Q67FW5 [extracellular] + pmet_HMR_7362 [Golgi apparatus] -> H+ [Golgi apparatus] + keratan sulfate I biosynthesis, precursor 28 [Golgi apparatus] + UDP [Golgi apparatus] | several | - | QTGAL | -
(No2) | 5.4616e-08 prot_O60909 [extracellular] + pmet_HMR_7361 [Golgi apparatus] -> H+ [Golgi apparatus] + keratan sulfate I biosynthesis, precursor 27 [Golgi apparatus] + UDP [Golgi apparatus] | several | - | B4GALT2 | -
(No3) | 5.4616e-08 prot_O43286 [extracellular] + pmet_HMR_7361 [Golgi apparatus] -> H+ [Golgi apparatus] + keratan sulfate I biosynthesis, precursor 27 [Golgi apparatus] + UDP [Golgi apparatus] | several | - | B4GALT5 | -
(No4) | 5.4616e-08 prot_O60512 [extracellular] + pmet_HMR_7361 [Golgi apparatus] -> H+ [Golgi apparatus] + keratan sulfate I biosynthesis, precursor 27 [Golgi apparatus] + UDP [Golgi apparatus] | several | - | B4GALT3 | -
(No2) | 0.00029869 prot_O43505 [extracellular] + pmet_HMR_7359 [Golgi apparatus] -> H+ [Golgi apparatus] + keratan sulfate I biosynthesis, precursor 25 [Golgi apparatus] + UDP [Golgi apparatus] | several | - | B4GAT1 | -
(No3) | 0.00029869 prot_Q67FW5 [extracellular] + pmet_HMR_7359 [Golgi apparatus] -> H+ [Golgi apparatus] + keratan sulfate I biosynthesis, precursor 25 [Golgi apparatus] + UDP [Golgi apparatus] | several | - | QTGAL | -
(No2) | 5.4616e-08 prot_O60909 [extracellular] + pmet_HMR_7358 [Golgi apparatus] -> H+ [Golgi apparatus] + keratan sulfate I biosynthesis, precursor 24 [Golgi apparatus] + UDP [Golgi apparatus] | several | - | B4GALT2 | -
(No3) | 5.4616e-08 prot_O43286 [extracellular] + pmet_HMR_7358 [Golgi apparatus] -> H+ [Golgi apparatus] + keratan sulfate I biosynthesis, precursor 24 [Golgi apparatus] + UDP [Golgi apparatus] | several | - | B4GALT5 | -
(No4) | 5.4616e-08 prot_O60512 [extracellular] + pmet_HMR_7358 [Golgi apparatus] -> H+ [Golgi apparatus] + keratan sulfate I biosynthesis, precursor 24 [Golgi apparatus] + UDP [Golgi apparatus] | several | - | B4GALT3 | -
(No2) | 0.00029869 prot_O43505 [extracellular] + pmet_HMR_7356 [Golgi apparatus] -> H+ [Golgi apparatus] + keratan sulfate I biosynthesis, precursor 22 [Golgi apparatus] + UDP [Golgi apparatus] | several | - | B4GAT1 | -
(No3) | 0.00029869 prot_Q67FW5 [extracellular] + pmet_HMR_7356 [Golgi apparatus] -> H+ [Golgi apparatus] + keratan sulfate I biosynthesis, precursor 22 [Golgi apparatus] + UDP [Golgi apparatus] | several | - | QTGAL | -
(No2) | 5.4616e-08 prot_O60909 [extracellular] + pmet_HMR_7355 [Golgi apparatus] -> H+ [Golgi apparatus] + keratan sulfate I biosynthesis, precursor 21 [Golgi apparatus] + UDP [Golgi apparatus] | several | - | B4GALT2 | -
(No3) | 5.4616e-08 prot_O43286 [extracellular] + pmet_HMR_7355 [Golgi apparatus] -> H+ [Golgi apparatus] + keratan sulfate I biosynthesis, precursor 21 [Golgi apparatus] + UDP [Golgi apparatus] | several | - | B4GALT5 | -
(No4) | 5.4616e-08 prot_O60512 [extracellular] + pmet_HMR_7355 [Golgi apparatus] -> H+ [Golgi apparatus] + keratan sulfate I biosynthesis, precursor 21 [Golgi apparatus] + UDP [Golgi apparatus] | several | - | B4GALT3 | -
(No2) | 0.00029869 prot_O43505 [extracellular] + pmet_HMR_7353 [Golgi apparatus] -> H+ [Golgi apparatus] + keratan sulfate I biosynthesis, precursor 19 [Golgi apparatus] + UDP [Golgi apparatus] | several | - | B4GAT1 | -
(No3) | 0.00029869 prot_Q67FW5 [extracellular] + pmet_HMR_7353 [Golgi apparatus] -> H+ [Golgi apparatus] + keratan sulfate I biosynthesis, precursor 19 [Golgi apparatus] + UDP [Golgi apparatus] | several | - | QTGAL | -
(No2) | 5.4616e-08 prot_O60909 [extracellular] + pmet_HMR_7352 [Golgi apparatus] -> H+ [Golgi apparatus] + keratan sulfate I biosynthesis, precursor 18 [Golgi apparatus] + UDP [Golgi apparatus] | several | - | B4GALT2 | -
(No3) | 5.4616e-08 prot_O43286 [extracellular] + pmet_HMR_7352 [Golgi apparatus] -> H+ [Golgi apparatus] + keratan sulfate I biosynthesis, precursor 18 [Golgi apparatus] + UDP [Golgi apparatus] | several | - | B4GALT5 | -
(No4) | 5.4616e-08 prot_O60512 [extracellular] + pmet_HMR_7352 [Golgi apparatus] -> H+ [Golgi apparatus] + keratan sulfate I biosynthesis, precursor 18 [Golgi apparatus] + UDP [Golgi apparatus] | several | - | B4GALT3 | -
(No2) | 0.00029869 prot_O43505 [extracellular] + pmet_HMR_7350 [Golgi apparatus] -> H+ [Golgi apparatus] + keratan sulfate I biosynthesis, precursor 16 [Golgi apparatus] + UDP [Golgi apparatus] | several | - | B4GAT1 | -
(No3) | 0.00029869 prot_Q67FW5 [extracellular] + pmet_HMR_7350 [Golgi apparatus] -> H+ [Golgi apparatus] + keratan sulfate I biosynthesis, precursor 16 [Golgi apparatus] + UDP [Golgi apparatus] | several | - | QTGAL | -
(No2) | 5.4616e-08 prot_O60909 [extracellular] + pmet_HMR_7349 [Golgi apparatus] -> H+ [Golgi apparatus] + keratan sulfate I biosynthesis, precursor 15 [Golgi apparatus] + UDP [Golgi apparatus] | several | - | B4GALT2 | -
(No3) | 5.4616e-08 prot_O43286 [extracellular] + pmet_HMR_7349 [Golgi apparatus] -> H+ [Golgi apparatus] + keratan sulfate I biosynthesis, precursor 15 [Golgi apparatus] + UDP [Golgi apparatus] | several | - | B4GALT5 | -
(No4) | 5.4616e-08 prot_O60512 [extracellular] + pmet_HMR_7349 [Golgi apparatus] -> H+ [Golgi apparatus] + keratan sulfate I biosynthesis, precursor 15 [Golgi apparatus] + UDP [Golgi apparatus] | several | - | B4GALT3 | -
(No2) | 0.00029869 prot_O43505 [extracellular] + pmet_HMR_7347 [Golgi apparatus] -> H+ [Golgi apparatus] + keratan sulfate I biosynthesis, precursor 13 [Golgi apparatus] + UDP [Golgi apparatus] | several | - | B4GAT1 | -
(No3) | 0.00029869 prot_Q67FW5 [extracellular] + pmet_HMR_7347 [Golgi apparatus] -> H+ [Golgi apparatus] + keratan sulfate I biosynthesis, precursor 13 [Golgi apparatus] + UDP [Golgi apparatus] | several | - | QTGAL | -
(No2) | 5.4616e-08 prot_O60909 [extracellular] + pmet_HMR_7346 [Golgi apparatus] -> H+ [Golgi apparatus] + keratan sulfate I biosynthesis, precursor 12 [Golgi apparatus] + UDP [Golgi apparatus] | several | - | B4GALT2 | -
(No3) | 5.4616e-08 prot_O43286 [extracellular] + pmet_HMR_7346 [Golgi apparatus] -> H+ [Golgi apparatus] + keratan sulfate I biosynthesis, precursor 12 [Golgi apparatus] + UDP [Golgi apparatus] | several | - | B4GALT5 | -

Subsystem: Keratan sulfate biosynthesis